One subsystem of SRR9274669.asm1 (Gibbons-Lab/2021_microbiome_course_data), a genome-scale metabolic model of an organism or community that the file does not name: 4 reactions and 3 genes.
The model file names no subsystems; reactions are grouped by the subsystem or pathway that their identifiers have in BiGG, VMH, KEGG or MetaCyc, so a group may be only a fragment of its pathway.

- 5-amino-1-(5-phospho-D-ribosyl)imidazole + 2 H+ → 4-Amino-5-hydroxymethyl-2-methylpyrimidine + Glycolaldehyde + Phosphate in the cytosol. 4 amino 5 hydroxymethyl 2 methylpyrimidine synthetase, encoded by k141_190_63. MetaNetX MNXR95632.
- H2O + Thiamin monophosphate → Phosphate + Thiamin in the cytosol. Thiamin phosphatase (EC 3.1.3.2), no gene assigned. MetaNetX MNXR138861.
- ATP + Thiamin → AMP + H+ + Thiamine diphosphate in the cytosol. Thiamine diphosphokinase (EC 2.7.6.2), encoded by k141_110_30. MetaNetX MNXR138867.
- L-Cysteine + 1-deoxy-D-xylulose + Oxidized ferredoxin + L-Tyrosine → 4-Hydroxy-benzyl alcohol + 4-Methyl-5-(2-hydroxyethyl)-thiazole + CO2 + Reduced ferredoxin + H2O + 2 H+ + Ammonium + Pyruvate in the cytosol. Thiazole synthesis from xylulose, encoded by k141_190_62. MetaNetX MNXR104863.

Subsystem: Thiamine metabolism